ML_bin_26_pep (JianfengLiu1/Biohydrogen_GEMs_iMeta): Alanine and Aspartate Metabolism
Organism: an organism or community that the file does not name
7 reactions and 8 genes.
The model file names no subsystems; reactions are grouped by the subsystem or pathway that their identifiers have in BiGG, VMH, KEGG or MetaCyc, so a group may be only a fragment of its pathway.

- L-Alanine <-> D-Alanine in the cytosol. Alanine racemase (EC 5.1.1.1), encoded by ML_bin_26_GM000491.
- 2-Oxoglutarate + L-Alanine <-> L-Glutamate + Pyruvate in the cytosol. L-alanine transaminase (EC 2.6.1.2), encoded by ML_bin_26_GM001980.
- 2-Oxoglutarate + L-Aspartate <-> L-Glutamate + Oxaloacetate in the cytosol. Aspartate transaminase (EC 2.6.1.1), encoded by ML_bin_26_GM001783.
- L-Asparagine + H2O -> L-Aspartate + Ammonium in the cytosol. L-asparaginase (EC 3.5.1.1, 3.5.1.38, 3.5.5.4), encoded by ML_bin_26_GM002073.
- L-Aspartate + ATP + L-Glutamine + H2O -> AMP + L-Asparagine + L-Glutamate + H+ + Diphosphate in the cytosol. Asparagine synthase (glutamine-hydrolysing) (EC 6.3.5.4), encoded by ML_bin_26_GM002073 or ML_bin_26_GM002185.
- L-Aspartate + ATP + Ammonium -> AMP + L-Asparagine + H+ + Diphosphate in the cytosol. Asparagine synthetase (EC 6.3.1.1, 6.3.5.4), encoded by ML_bin_26_GM002264.
- L-Aspartate + H2O + O2 -> Hydrogen peroxide + Ammonium + Oxaloacetate in the cytosol. L-aspartate oxidase (EC 1.4.3.16, 1.4.3.2), encoded by ML_bin_26_GM000016 or ML_bin_26_GM001637.